1120942.4 (emmamglass/ProbioticsAndWomensHealth): Citrate cycle (TCA cycle)
Organism: Schaalia georgiae DSM 6843
7 reactions and 11 genes.
The model file names no subsystems; reactions are grouped by the subsystem or pathway that their identifiers have in BiGG, VMH, KEGG or MetaCyc, so a group may be only a fragment of its pathway.
Gene identifiers with a prefix, such as soo:FBF35_02415, appear to be sequence matches in KEGG and can belong to other species.

1. Succinate Thiokinase, EC 6.2.1.5
   Succinate + ATP + CoA ⇌ ADP + Phosphate + Succinyl-CoA  (cytosol)
   Genes: soo:FBF35_02415 or soo:FBF35_02420

2. 2-oxoacid dehydrogenase family protein, EC 2.3.1.61
   Succinyl-CoA + Dihydrolipoamide-E ⇌ S-Succinyldihydrolipoamide-E + CoA  (cytosol)
   Genes: soo:FBF35_05060

3. 2-oxoglutarate dehydrogenase E1 component, putative / oxoglutarate decarboxylase, putative / alpha-ketoglutaric dehydrogenase, putative, EC 1.2.4.2
   Enzyme N6-(lipoyl)lysine + 3-Carboxy-1-hydroxypropyl-ThPP ⇌ S-Succinyldihydrolipoamide-E + TPP  (cytosol)
   Genes: soo:FBF35_03310

4. 2-Oxoglutarate Dehydrogenase E1 Component, Putative / Oxoglutarate Decarboxylase, Putative / Alpha-Ketoglutaric Dehydrogenase, Putative, EC 1.2.4.2
   TPP + 2-Oxoglutarate + H+ → CO2 + 3-Carboxy-1-hydroxypropyl-ThPP  (cytosol)
   Genes: soo:FBF35_03310

5. Complex_II, EC 1.3.5.1
   Q + Succinate ⇌ QH2 + Fumarate  (cytosol)
   Genes: amy:ADJ76_00580 or caba:SBC2_75270 or amy:ADJ76_00585 or soo:FBF35_08485

6. Fumarate Hydratase, EC 4.2.1.2
   L-Malate ⇌ H2O + Fumarate  (cytosol)
   Genes: amy:ADJ76_01730 or ccv:CCV52592_0433

7. Malate Dehydrogenase (Nad), EC 1.1.1.299, 1.1.1.37
   NAD + L-Malate ⇌ NADH + Oxaloacetate + H+  (cytosol)
   Genes: soo:FBF35_08265

Genes: soo:FBF35_03310, soo:FBF35_02415, soo:FBF35_02420, amy:ADJ76_00580, caba:SBC2_75270, amy:ADJ76_00585, soo:FBF35_08485, amy:ADJ76_01730, ccv:CCV52592_0433, soo:FBF35_05060, soo:FBF35_08265